Pathway: Metabolic pathways - Clavibacter zhangzhiyongii (part 6 of 6)
KEGG pathway czh01100
Organism: Clavibacter zhangzhiyongii (Prokaryotes > Bacteria > Actinomycetota > Clavibacter)
The steps and any description are KEGG's general ones. This genome's genes are matched to them by orthology.

Further reactions
* Naringenin <=> Naringenin 7-O-beta-D-glucoside. Naringenin 7-O-beta-D-glucoside + H2O <=> Naringenin + beta-D-Glucose (R13081, EC 3.2.1.21). Catalysed by beta-glucosidase: H9X71_04380, H9X71_04830; beta-glucosidase: H9X71_04030, H9X71_11345.
* L-2,4-Diaminobutanoate <=> 1,3-Diaminopropane. L-2,4-Diaminobutanoate <=> 1,3-Diaminopropane + CO2 (R07650, EC 4.1.1.86). Catalysed by L-2,4-diaminobutyrate decarboxylase: H9X71_10535.
* (S)-4-Hydroxymandelonitrile <=> Dhurrin. Dhurrin + H2O <=> (S)-4-Hydroxymandelonitrile + beta-D-Glucose (R10035, EC 3.2.1.21). Catalysed by beta-glucosidase: H9X71_04380, H9X71_04830; beta-glucosidase: H9X71_04030, H9X71_11345.
* L-Ribulose 5-phosphate <=> L-Ribulose. ATP + L-Ribulose <=> ADP + L-Ribulose 5-phosphate (R02439, EC 2.7.1.16). Catalysed by L-ribulokinase: araB.
* Formaldehyde <=> Formate. Formaldehyde + NAD+ + H2O <=> Formate + NADH + H+ (R00604, EC 1.2.1.46). Catalysed by glutathione-independent formaldehyde dehydrogenase: H9X71_05725.
* D-Galacturonate <=> D-Galactaro-1,5-lactone. D-Galacturonate + NAD+ <=> D-Galactaro-1,5-lactone + NADH + H+ (R10841, EC 1.1.1.203). Catalysed by uronate dehydrogenase: H9X71_01495, H9X71_12030.
* Propanoate <=> Propanoyl-CoA. ATP + Propanoate + CoA <=> AMP + Diphosphate + Propanoyl-CoA (R00925, EC 6.2.1.1). Catalysed by acetyl-CoA synthetase: acs, H9X71_09725.
* Propanoate <=> Propanoyl phosphate. ATP + Propanoate <=> ADP + Propanoyl phosphate (R01353, EC 2.7.2.1). Catalysed by acetate kinase: H9X71_04105.
* D-Tagatose 6-phosphate <=> D-Tagatose 1,6-bisphosphate. D-Tagatose 6-phosphate + ATP <=> D-Tagatose 1,6-bisphosphate + ADP (R03236, EC 2.7.1.11). Catalysed by ATP-dependent phosphofructokinase / diphosphate-dependent phosphofructokinase: H9X71_02660.
* myo-Inositol 4-phosphate <=> myo-Inositol. myo-Inositol 4-phosphate + H2O <=> myo-Inositol + Orthophosphate (R01186, EC 3.1.3.25). Catalysed by myo-inositol-1(or 4)-monophosphatase: H9X71_09550, H9X71_13865.
* Glycerone <=> Glycerone phosphate. Phosphoenolpyruvate + Glycerone <=> Pyruvate + Glycerone phosphate (R01012, EC 2.7.1.121). Catalysed by phosphoenolpyruvate---glycerone phosphotransferase subunit DhaK: dhaK (H9X71_09210); phosphoenolpyruvate---glycerone phosphotransferase subunit DhaL: dhaL (H9X71_09205); phosphoenolpyruvate---glycerone phosphotransferase subunit DhaM: dhaM (H9X71_09200).
* Putrescine <=> N-Acetylputrescine. Acetyl-CoA + Putrescine <=> CoA + N-Acetylputrescine (R01154, EC 2.3.1.57). Catalysed by diamine N-acetyltransferase: H9X71_12635.
* 3,4-Dihydroxymandelaldehyde <=> 3,4-Dihydroxyphenylethyleneglycol. 3,4-Dihydroxyphenylethyleneglycol + NAD+ <=> 3,4-Dihydroxymandelaldehyde + NADH + H+ (R04880, EC 1.1.1.1). Catalysed by alcohol dehydrogenase: H9X71_10715; alcohol dehydrogenase, propanol-preferring: H9X71_05950.
* L-Glutamate 5-semialdehyde <=> L-Glutamate. L-Glutamate 5-semialdehyde + NAD+ + H2O <=> L-Glutamate + NADH + H+ (R00245, EC 1.2.1.88). Catalysed by RHH-type transcriptional regulator, proline utilization regulon repressor / proline dehydrogenase / delta 1-pyrroline-5-carboxylate dehydrogenase: H9X71_02720.
* D-Galactose <=> D-Tagatose (R13545, EC 5.3.1.4). Catalysed by L-arabinose isomerase: araA.
* UDP-L-arabinose <=> UDP-L-arabinofuranose (R09009, EC 5.4.99.9). Catalysed by UDP-galactopyranose mutase: glf.
* Arabinan <=> L-Arabinose. Arabinan + H2O <=> Arabinan + L-Arabinose (R01762, EC 3.2.1.55). Catalysed by alpha-L-arabinofuranosidase: H9X71_01085, H9X71_01275, H9X71_12135.
* Lactose <=> alpha-D-Glucose + D-Galactose. Lactose + H2O <=> alpha-D-Glucose + D-Galactose (R01678, EC 3.2.1.23). Catalysed by beta-galactosidase: H9X71_10610.
* Raffinose <=> Sucrose. Raffinose + H2O <=> D-Galactose + Sucrose (R01103, EC 3.2.1.22). Catalysed by alpha-galactosidase: H9X71_01080, H9X71_01090, H9X71_01335.
* Melibiose <=> D-Glucose. Melibiose + H2O <=> D-Galactose + D-Glucose (R01101, EC 3.2.1.22). Catalysed by alpha-galactosidase: H9X71_01080, H9X71_01090, H9X71_01335.
* D-Gal alpha 1->6D-Gal alpha 1->6D-Glucose <=> D-Galactose. D-Gal alpha 1->6D-Gal alpha 1->6D-Glucose + H2O <=> D-Galactose + Melibiose (R05549, EC 3.2.1.22). Catalysed by alpha-galactosidase: H9X71_01080, H9X71_01090, H9X71_01335.
* Raffinose <=> Stachyose. Stachyose + H2O <=> Raffinose + D-Galactose (R03634, EC 3.2.1.22). Catalysed by alpha-galactosidase: H9X71_01080, H9X71_01090, H9X71_01335.
* sn-Glycerol 3-phosphate <=> Glycerol. sn-Glycerol 3-phosphate + H2O <=> Glycerol + Orthophosphate (R00841, EC 3.1.3.21). Catalysed by glycerol-1-phosphatase: H9X71_09970.
* sn-Glycerol 3-phosphate <=> Glycerone phosphate. sn-Glycerol 3-phosphate + NAD+ <=> Glycerone phosphate + NADH + H+ (R00842, EC 1.1.1.94). Catalysed by glycerol-3-phosphate dehydrogenase (NAD(P)+): H9X71_06385.
* sn-Glycerol 3-phosphate <=> Glycerone phosphate. sn-Glycerol 3-phosphate + NADP+ <=> Glycerone phosphate + NADPH + H+ (R00844, EC 1.1.1.94). Catalysed by glycerol-3-phosphate dehydrogenase (NAD(P)+): H9X71_06385.
* sn-Glycerol 3-phosphate <=> Glycerol. ATP + Glycerol <=> ADP + sn-Glycerol 3-phosphate (R00847, EC 2.7.1.30). Catalysed by glycerol kinase: glpK (H9X71_09220).
* sn-Glycerol 3-phosphate <=> Glycerone phosphate. sn-Glycerol 3-phosphate + FAD <=> Glycerone phosphate + FADH2 (R00848, EC 1.1.5.3). Catalysed by glycerol-3-phosphate dehydrogenase: H9X71_09180.
* N-Acetyl-D-glucosamine 6-phosphate <=> D-Glucosamine 6-phosphate. N-Acetyl-D-glucosamine 6-phosphate + H2O <=> D-Glucosamine 6-phosphate + Acetate (R02059, EC 3.5.1.25). Catalysed by N-acetylglucosamine-6-phosphate deacetylase: nagA (H9X71_10750).
* Lactosylceramide <=> Globotriaosylceramide. H2O + Globotriaosylceramide <=> D-Galactose + Lactosylceramide (R05961, EC 3.2.1.22). Catalysed by alpha-galactosidase: H9X71_01080, H9X71_01090, H9X71_01335.
* Globotriaosylceramide <=> Globoside. H2O + Globoside <=> N-Acetyl-D-galactosamine + Globotriaosylceramide (R05963, EC 3.2.1.52). Catalysed by hexosaminidase: H9X71_10760.
* GM3 <=> GM2. GM2 + H2O <=> GM3 + N-Acetyl-D-galactosamine (R06004, EC 3.2.1.52). Catalysed by hexosaminidase: H9X71_10760.
* CDP-diacylglycerol <=> Phosphatidylglycerophosphate. CDP-diacylglycerol + sn-Glycerol 3-phosphate <=> CMP + Phosphatidylglycerophosphate (R01801, EC 2.7.8.5). Catalysed by CDP-diacylglycerol---glycerol-3-phosphate 3-phosphatidyltransferase: pgsA (H9X71_10190).
* Cardiolipin <=> Phosphatidylglycerol. 2 Phosphatidylglycerol <=> Cardiolipin + Glycerol (R07390, EC 2.7.8.-). Catalysed by cardiolipin synthase A/B: cls (H9X71_13890).
* D-Glucose 6-phosphate <=> D-Glucose. ATP + D-Glucose <=> ADP + D-Glucose 6-phosphate (R00299, EC 2.7.1.2). Catalysed by glucokinase: H9X71_10830; glucokinase: H9X71_09450, H9X71_10785.
* D-Glucose 6-phosphate <=> D-Fructose 6-phosphate (R00771, EC 5.3.1.9). Catalysed by glucose-6-phosphate isomerase: H9X71_08720.
* Lactosylceramide <=> Glucosylceramide. Lactosylceramide + H2O <=> Glucosylceramide + D-Galactose (R03355, EC 3.2.1.23). Catalysed by beta-galactosidase: H9X71_10610.
* Lactosylceramide sulfate <=> Gangliotriaosylceramide-II3 sulfate. Gangliotriaosylceramide-II3 sulfate + H2O <=> Lactosylceramide sulfate + N-Acetyl-D-galactosamine (R12963, EC 3.2.1.52). Catalysed by hexosaminidase: H9X71_10760.
* Glutathione <=> Cys-Gly. Glutathione + H2O <=> Cys-Gly + L-Glutamate (R00494, EC 3.4.19.13). Catalysed by gamma-glutamyltranspeptidase / glutathione hydrolase: H9X71_09680.
* Cys-Gly <=> Glycine + L-Cysteine. Cys-Gly + H2O <=> L-Cysteine + Glycine (R00899, EC 3.4.11.1, 3.4.11.2). Catalysed by leucyl aminopeptidase: H9X71_07975; aminopeptidase N: pepN (H9X71_06950).
* Glutathione <=> (5-L-Glutamyl)-L-amino acid. Glutathione + L-Amino acid <=> Cys-Gly + (5-L-Glutamyl)-L-amino acid (R01262, EC 2.3.2.2). Catalysed by gamma-glutamyltranspeptidase / glutathione hydrolase: H9X71_09680.
* R-S-Glutathione <=> R-S-Cysteinylglycine. R-S-Glutathione + H2O <=> R-S-Cysteinylglycine + L-Glutamate (R03916, EC 2.3.2.2). Catalysed by gamma-glutamyltranspeptidase / glutathione hydrolase: H9X71_09680.
* R-S-Cysteinylglycine <=> S-Substituted L-cysteine. R-S-Cysteinylglycine + H2O <=> S-Substituted L-cysteine + Glycine (R04951, EC 3.4.11.1, 3.4.11.2). Catalysed by leucyl aminopeptidase: H9X71_07975; aminopeptidase N: pepN.
* Glutathione disulfide <=> Glutathione. Hydrogen peroxide + 2 Glutathione <=> Glutathione disulfide + 2 H2O (R00274, EC 1.11.1.9). Catalysed by glutathione peroxidase: H9X71_09185.
* L-Fucose <=> L-Fucono-1,5-lactone. L-Fucose + NAD+ <=> L-Fucono-1,5-lactone + NADH + H+ (R08926, EC 1.1.1.122). Catalysed by D-threo-aldose 1-dehydrogenase: H9X71_05215.
* Peptide <=> L-Proline. Peptide + H2O <=> L-Proline + Peptide (R00135, EC 3.4.11.5). Catalysed by proline iminopeptidase: pip (H9X71_03685).
* ITP <=> IMP. ITP + H2O <=> IMP + Diphosphate (R00720, EC 3.6.1.66). Catalysed by XTP/dITP diphosphohydrolase: H9X71_06125.
* ITP <=> IDP. ATP + IDP <=> ADP + ITP (R00722, EC 2.7.4.6). Catalysed by nucleoside-diphosphate kinase: ndk.
* Ethanol <=> Acetaldehyde. Ethanol + NADP+ <=> Acetaldehyde + NADPH + H+ (R00746, EC 1.1.1.2). Catalysed by alcohol dehydrogenase (NADP+): H9X71_02995, H9X71_11855.
* Ethanol <=> Acetaldehyde. Ethanol + NAD+ <=> Acetaldehyde + NADH + H+ (R00754, EC 1.1.1.1). Catalysed by alcohol dehydrogenase: H9X71_10715; alcohol dehydrogenase, propanol-preferring: H9X71_05950.
* Dolichyl phosphate D-mannose <=> GDP-mannose + Dolichyl phosphate. GDP-mannose + Dolichyl phosphate <=> GDP + Dolichyl phosphate D-mannose (R01009, EC 2.4.1.83). Catalysed by dolichol-phosphate mannosyltransferase: H9X71_10445.
* D-Ribose <=> D-Ribose 5-phosphate. ATP + D-Ribose <=> ADP + D-Ribose 5-phosphate (R01051, EC 2.7.1.15). Catalysed by ribokinase: H9X71_04340.
* ADP-ribose <=> D-Ribose 5-phosphate. ADP-ribose + H2O <=> AMP + D-Ribose 5-phosphate (R01054, EC 3.6.1.13, 3.6.1.-). Catalysed by ADP-ribose diphosphatase: H9X71_00940.
* O-Acetyl-L-homoserine <=> L-Homocysteine. O-Acetyl-L-homoserine + Hydrogen sulfide <=> L-Homocysteine + Acetate (R01287, EC 2.5.1.49). Catalysed by O-acetylhomoserine (thiol)-lyase: H9X71_06340, H9X71_11985.
* D-Xylose <=> D-Xylulose (R01432, EC 5.3.1.5). Catalysed by xylose isomerase: H9X71_04025.
* D-Xylose <=> Xylitol. Xylitol + Oxygen <=> D-Xylose + Hydrogen peroxide (R07152, EC 1.1.3.41). Catalysed by alditol oxidase: H9X71_10615.
* Deoxycytidine <=> dCMP. dCMP + H2O <=> Deoxycytidine + Orthophosphate (R01664, EC 3.1.3.5). Catalysed by 5'-nucleotidase: H9X71_05285; 5'-nucleotidase: H9X71_02085.
* Pyridoxal <=> Pyridoxine. Pyridoxine + NADP+ <=> Pyridoxal + NADPH + H+ (R01708, EC 1.1.1.65). Catalysed by pyridoxine 4-dehydrogenase: H9X71_07300, H9X71_14055.
* Pyridoxal <=> Pyridoxamine. Pyridoxamine + H2O + Oxygen <=> Pyridoxal + Ammonia + Hydrogen peroxide (R01710, EC 1.4.3.5). Catalysed by pyridoxamine 5'-phosphate oxidase: H9X71_05365.
* Pyridoxal <=> Pyridoxine. Pyridoxine + Oxygen <=> Pyridoxal + Hydrogen peroxide (R01711, EC 1.4.3.5). Catalysed by pyridoxamine 5'-phosphate oxidase: H9X71_05365.
* O-Acetyl-L-homoserine <=> L-Homoserine. Acetyl-CoA + L-Homoserine <=> CoA + O-Acetyl-L-homoserine (R01776, EC 2.3.1.31). Catalysed by homoserine O-acetyltransferase/O-succinyltransferase: H9X71_06335.
* O-Acetyl-L-homoserine <=> L-Homocysteine. O-Acetyl-L-homoserine + Thiosulfate + Thioredoxin + H+ <=> L-Homocysteine + Sulfite + Thioredoxin disulfide + Acetate (R02026). Catalysed by cystathionine gamma-synthase: H9X71_03980; O-acetylhomoserine (thiol)-lyase: H9X71_06340, H9X71_11985.
* Mannitol <=> D-Mannitol 1-phosphate. D-Mannitol 1-phosphate + H2O <=> Mannitol + Orthophosphate (R02167, EC 3.1.3.22). Catalysed by mannitol-1-/sugar-/sorbitol-6-phosphatase: H9X71_00695.
* D-Mannitol 1-phosphate <=> D-Fructose 6-phosphate. D-Mannitol 1-phosphate + NAD+ <=> D-Fructose 6-phosphate + NADH + H+ (R00758, EC 1.1.1.17). Catalysed by mannitol-1-phosphate 5-dehydrogenase: H9X71_12905.
* Nicotinamide-beta-riboside <=> Nicotinamide. Nicotinamide-beta-riboside + Orthophosphate <=> Nicotinamide + alpha-D-Ribose 1-phosphate (R02294, EC 2.4.2.1). Catalysed by purine-nucleoside phosphorylase: H9X71_04570.
* Nicotinamide-beta-riboside <=> Nicotinamide D-ribonucleotide. Nicotinamide D-ribonucleotide + H2O <=> Nicotinamide-beta-riboside + Orthophosphate (R02323, EC 3.1.3.5). Catalysed by 5'-nucleotidase: H9X71_05285; 5'-nucleotidase: H9X71_02085.
* Nicotinamide D-ribonucleotide <=> NAD+. NAD+ + H2O <=> AMP + Nicotinamide D-ribonucleotide (R00103, EC 3.6.1.22). Catalysed by NAD+ diphosphatase: nudC.
* Nicotinamide D-ribonucleotide <=> NAD+. ATP + Nicotinamide D-ribonucleotide <=> Diphosphate + NAD+ (R00137, EC 2.7.7.18). Catalysed by nicotinate-nucleotide adenylyltransferase: H9X71_07145.
* Nicotinamide D-ribonucleotide <=> Nicotinate D-ribonucleotide. Nicotinamide D-ribonucleotide + H2O <=> Nicotinate D-ribonucleotide + Ammonia (R02322, EC 3.5.1.42). Catalysed by nicotinamide-nucleotide amidase: H9X71_10185.
* Deoxycytidine <=> Deoxyuridine. Deoxycytidine + H2O <=> Deoxyuridine + Ammonia (R02485, EC 3.5.4.5). Catalysed by cytidine deaminase: H9X71_04525.
* Deoxyuridine <=> dUMP. ATP + Deoxyuridine <=> ADP + dUMP (R02099, EC 2.7.1.21). Catalysed by thymidine kinase: H9X71_04160.
* Deoxyuridine <=> dUMP. dUMP + H2O <=> Deoxyuridine + Orthophosphate (R02102, EC 3.1.3.5). Catalysed by 5'-nucleotidase: H9X71_05285; 5'-nucleotidase: H9X71_02085.
* Deoxyuridine <=> Uracil. Deoxyuridine + Orthophosphate <=> Uracil + 2-Deoxy-D-ribose 1-phosphate (R02484, EC 2.4.2.4, 2.4.2.1). Catalysed by thymidine phosphorylase: H9X71_04530; purine-nucleoside phosphorylase: H9X71_04570.
* Mannitol <=> D-Mannitol 1-phosphate. Protein N(pi)-phospho-L-histidine + Mannitol <=> Protein histidine + D-Mannitol 1-phosphate (R02704, EC 2.7.1.197). Catalysed by mannitol PTS system EIIA component: H9X71_08810, H9X71_12910; mannitol PTS system EIICBA or EIICB component: H9X71_12915.
* beta-D-Fructose 6-phosphate <=> alpha-D-Glucose 6-phosphate. alpha-D-Glucose 6-phosphate <=> beta-D-Fructose 6-phosphate (R02740, EC 5.3.1.9). Catalysed by glucose-6-phosphate isomerase: H9X71_08720.
* 2-Deoxy-D-ribose 5-phosphate <=> D-Glyceraldehyde 3-phosphate. 2-Deoxy-D-ribose 5-phosphate <=> D-Glyceraldehyde 3-phosphate + Acetaldehyde (R01066, EC 4.1.2.4). Catalysed by deoxyribose-phosphate aldolase: H9X71_14490.
* 2-Deoxy-D-ribose 5-phosphate <=> Deoxyribose. 2-Deoxy-D-ribose 5-phosphate + ADP <=> Deoxyribose + ATP (R02750, EC 2.7.1.15). Catalysed by ribokinase: H9X71_04340.
* 3-Oxoacyl-[acyl-carrier protein] <=> (3R)-3-Hydroxyacyl-[acyl-carrier protein]. (3R)-3-Hydroxyacyl-[acyl-carrier protein] + NADP+ <=> 3-Oxoacyl-[acyl-carrier protein] + NADPH + H+ (R02767, EC 1.1.1.100). Catalysed by 3-oxoacyl-[acyl-carrier protein] reductase: fabG, H9X71_09020.
* UDP-N-acetylmuramoyl-L-alanine <=> UDP-N-acetylmuramoyl-L-alanyl-D-glutamate. ATP + UDP-N-acetylmuramoyl-L-alanine + D-Glutamate <=> ADP + Orthophosphate + UDP-N-acetylmuramoyl-L-alanyl-D-glutamate (R02783, EC 6.3.2.9). Catalysed by UDP-N-acetylmuramoylalanine--D-glutamate ligase: H9X71_09375.
* UDP-N-acetylmuramoyl-L-alanyl-gamma-D-glutamyl-L-lysine <=> UDPMurNAc(oyl-L-Ala-D-gamma-Glu-L-Lys-D-Ala-D-Ala). ATP + UDP-N-acetylmuramoyl-L-alanyl-gamma-D-glutamyl-L-lysine + D-Alanyl-D-alanine <=> ADP + Orthophosphate + UDPMurNAc(oyl-L-Ala-D-gamma-Glu-L-Lys-D-Ala-D-Ala) (R04573, EC 6.3.2.10). Catalysed by UDP-N-acetylmuramoyl-tripeptide--D-alanyl-D-alanine ligase: H9X71_09385.
* UDPMurNAc(oyl-L-Ala-D-gamma-Glu-L-Lys-D-Ala-D-Ala) <=> MurAc(oyl-L-Ala-D-gamma-Glu-L-Lys-D-Ala-D-Ala)-diphospho-undecaprenol. UDPMurNAc(oyl-L-Ala-D-gamma-Glu-L-Lys-D-Ala-D-Ala) + di-trans,poly-cis-Undecaprenyl phosphate <=> UMP + MurAc(oyl-L-Ala-D-gamma-Glu-L-Lys-D-Ala-D-Ala)-diphospho-undecaprenol (R05629, EC 2.7.8.13). Catalysed by phospho-N-acetylmuramoyl-pentapeptide-transferase: H9X71_09380.
* MurAc(oyl-L-Ala-D-gamma-Glu-L-Lys-D-Ala-D-Ala)-diphospho-undecaprenol <=> Undecaprenyl-diphospho-N-acetylmuramoyl-(N-acetylglucosamine)-L-alanyl-gamma-D-glutamyl-L-lysyl-D-alanyl-D-alanine. MurAc(oyl-L-Ala-D-gamma-Glu-L-Lys-D-Ala-D-Ala)-diphospho-undecaprenol + UDP-N-acetyl-alpha-D-glucosamine <=> Undecaprenyl-diphospho-N-acetylmuramoyl-(N-acetylglucosamine)-L-alanyl-gamma-D-glutamyl-L-lysyl-D-alanyl-D-alanine + UDP (R05662, EC 2.4.1.227). Catalysed by UDP-N-acetylglucosamine--N-acetylmuramyl-(pentapeptide) pyrophosphoryl-undecaprenol N-acetylglucosamine transferase: murG.
* Undecaprenyl-diphospho-N-acetylmuramoyl-(N-acetylglucosamine)-L-alanyl-gamma-D-glutamyl-L-lysyl-D-alanyl-D-alanine <=> Undecaprenyl-diphospho-N-acetylmuramoyl-(N-acetylglucosamine)-L-alanyl-D-isoglutaminyl-L-lysyl-D-alanyl-D-alanine. ATP + Undecaprenyl-diphospho-N-acetylmuramoyl-(N-acetylglucosamine)-L-alanyl-gamma-D-glutamyl-L-lysyl-D-alanyl-D-alanine + Ammonia <=> ADP + Orthophosphate + Undecaprenyl-diphospho-N-acetylmuramoyl-(N-acetylglucosamine)-L-alanyl-D-isoglutaminyl-L-lysyl-D-alanyl-D-alanine (R05030, EC 6.3.5.13). Catalysed by lipid II isoglutaminyl synthase (glutamine-hydrolysing): H9X71_07995.
* XTP <=> Xanthosine 5'-phosphate. XTP + H2O <=> Xanthosine 5'-phosphate + Diphosphate (R02720, EC 3.6.1.66). Catalysed by XTP/dITP diphosphohydrolase: H9X71_06125.
* Pantetheine <=> Pantetheine 4'-phosphate. ATP + Pantetheine <=> ADP + Pantetheine 4'-phosphate (R02971, EC 2.7.1.33). Catalysed by type I pantothenate kinase: H9X71_12845.
* UDP-N-acetylmuramoyl-L-alanine <=> UDP-N-acetylmuramate. ATP + UDP-N-acetylmuramate + L-Alanine <=> ADP + Orthophosphate + UDP-N-acetylmuramoyl-L-alanine (R03193, EC 6.3.2.8). Catalysed by UDP-N-acetylmuramate--alanine ligase: murC (H9X71_09360).
* O-Acetyl-L-homoserine <=> L-Cystathionine. O-Acetyl-L-homoserine + L-Cysteine <=> L-Cystathionine + Acetate (R03217, EC 2.5.1.48). Catalysed by cystathionine gamma-synthase: H9X71_03980.
* Carbamate <=> Carbamoyl phosphate. ATP + Carbamate <=> ADP + Carbamoyl phosphate (R01395, EC 6.3.5.5). Catalysed by carbamoyl-phosphate synthase large subunit: carB; carbamoyl-phosphate synthase small subunit: carA.
* D-Allose 6-phosphate <=> D-Allulose 6-phosphate (R09030, EC 5.3.1.6). Catalysed by ribose 5-phosphate isomerase B: H9X71_03565, H9X71_06960.
* Phylloquinone <=> Phylloquinol. Phylloquinone + NADH + H+ <=> Phylloquinol + NAD+ (R03816, EC 1.6.5.2). Catalysed by NAD(P)H dehydrogenase (quinone): H9X71_11850; NAD(P)H dehydrogenase (quinone): H9X71_01215, H9X71_14025.
* Glutaminyl-tRNA <=> L-Glutamyl-tRNA(Gln). Glutaminyl-tRNA + L-Glutamate + Orthophosphate + ADP <=> L-Glutamyl-tRNA(Gln) + L-Glutamine + ATP + H2O (R03905, EC 6.3.5.7). Catalysed by aspartyl-tRNA(Asn)/glutamyl-tRNA(Gln) amidotransferase subunit A: gatA (H9X71_06695); aspartyl-tRNA(Asn)/glutamyl-tRNA(Gln) amidotransferase subunit B: gatB (H9X71_06700); aspartyl-tRNA(Asn)/glutamyl-tRNA(Gln) amidotransferase subunit C: gatC (H9X71_06690).
* Globoside <=> alpha-D-Galactosyl-(1->4)-beta-D-galactosyl-(1->4)-beta-D-glucosyl-(1<->1)-ceramide. alpha-D-Galactosyl-(1->4)-beta-D-galactosyl-(1->4)-beta-D-glucosyl-(1<->1)-ceramide + N-Acetyl-D-galactosamine <=> Globoside + H2O (R04184, EC 3.2.1.52). Catalysed by hexosaminidase: H9X71_10760.
* alpha-D-Galactosyl-(1->4)-beta-D-galactosyl-(1->4)-beta-D-glucosyl-(1<->1)-ceramide <=> Lactosylceramide. alpha-D-Galactosyl-(1->4)-beta-D-galactosyl-(1->4)-beta-D-glucosyl-(1<->1)-ceramide + H2O <=> D-Galactose + Lactosylceramide (R03618, EC 3.2.1.22). Catalysed by alpha-galactosidase: H9X71_01080, H9X71_01090, H9X71_01335.
* O-1-Alk-1-enyl-2-acyl-sn-glycero-3-phosphoethanolamine <=> 1-Alkenyl-2-acylglycerol. O-1-Alk-1-enyl-2-acyl-sn-glycero-3-phosphoethanolamine + H2O <=> 1-Alkenyl-2-acylglycerol + Ethanolamine phosphate (R07381, EC 3.1.4.3). Catalysed by phospholipase C: H9X71_02195.
* N-Acetyl-D-galactosaminyl-(N-acetylneuraminyl)-D-galactosyl-D-glucosylceramide <=> GM3. N-Acetyl-D-galactosaminyl-(N-acetylneuraminyl)-D-galactosyl-D-glucosylceramide + H2O <=> GM3 + N-Acetyl-D-galactosamine (R04586, EC 3.2.1.52). Catalysed by hexosaminidase: H9X71_10760.
* Phenylpropanoate <=> cis-3-(Carboxy-ethyl)-3,5-cyclo-hexadiene-1,2-diol. Phenylpropanoate + Oxygen + NADH + H+ <=> cis-3-(Carboxy-ethyl)-3,5-cyclo-hexadiene-1,2-diol + NAD+ (R06782, EC 1.14.12.19). Catalysed by 3-phenylpropionate/trans-cinnamate dioxygenase ferredoxin component: H9X71_08685.
* L-Selenocysteine <=> L-Selenocystathionine. O-Phosphorylhomoserine + L-Selenocysteine <=> L-Selenocystathionine + Orthophosphate (R04944, EC 2.5.1.48). Catalysed by cystathionine gamma-synthase: H9X71_03980.
* Selenohomocysteine <=> L-Selenomethionine. Selenohomocysteine + 5-Methyltetrahydropteroyltri-L-glutamate <=> L-Selenomethionine + Tetrahydropteroyltri-L-glutamate (R09365, EC 2.1.1.14). Catalysed by 5-methyltetrahydropteroyltriglutamate--homocysteine methyltransferase: H9X71_10315.
* L-Selenomethionine <=> Selenomethionyl-tRNA(Met). ATP + L-Selenomethionine + tRNA(Met) <=> AMP + Diphosphate + Selenomethionyl-tRNA(Met) (R04773, EC 6.1.1.10). Catalysed by methionyl-tRNA synthetase: H9X71_11835.
* L-Selenocysteine <=> L-Selenocystathionine. O-Succinyl-L-homoserine + L-Selenocysteine <=> L-Selenocystathionine + Succinate (R04946, EC 2.5.1.48). Catalysed by cystathionine gamma-synthase: H9X71_03980.
* GA2 <=> Lactosylceramide. GA2 + H2O <=> Lactosylceramide + N-Acetyl-D-galactosamine (R03492, EC 3.2.1.52). Catalysed by hexosaminidase: H9X71_10760.
* trans-3-Chloroallyl aldehyde <=> trans-3-Chloro-2-propene-1-ol. trans-3-Chloro-2-propene-1-ol + NAD+ <=> trans-3-Chloroallyl aldehyde + NADH + H+ (R05233, EC 1.1.1.1). Catalysed by alcohol dehydrogenase: H9X71_10715; alcohol dehydrogenase, propanol-preferring: H9X71_05950.
* cis-3-Chloroallyl aldehyde <=> cis-3-Chloro-2-propene-1-ol. cis-3-Chloro-2-propene-1-ol + NAD+ <=> cis-3-Chloroallyl aldehyde + NADH + H+ (R05234, EC 1.1.1.1). Catalysed by alcohol dehydrogenase: H9X71_10715; alcohol dehydrogenase, propanol-preferring: H9X71_05950.
* Adipate semialdehyde <=> Adipate. Adipate semialdehyde + NADP+ + H2O <=> Adipate + NADPH + H+ (R05099, EC 1.2.1.4). Catalysed by NADP-dependent aldehyde dehydrogenase: H9X71_03675.
* cis-2-Chloro-4-carboxymethylenebut-2-en-1,4-olide <=> 2-Chloromaleylacetate. cis-2-Chloro-4-carboxymethylenebut-2-en-1,4-olide + H2O <=> 2-Chloromaleylacetate (R05511, EC 3.1.1.45). Catalysed by carboxymethylenebutenolidase: H9X71_07280, H9X71_14505.
* 4-Chlorocatechol <=> 5-Chloro-2-hydroxymuconic semialdehyde. 4-Chlorocatechol + Oxygen <=> 5-Chloro-2-hydroxymuconic semialdehyde (R05406, EC 1.13.11.2). Catalysed by catechol 2,3-dioxygenase: H9X71_08570.
* L-Allothreonine <=> Glycine. L-Allothreonine <=> Glycine + Acetaldehyde (R06171, EC 4.1.2.48). Catalysed by threonine aldolase: H9X71_01610.
* (R)-Lipoate <=> Lipoyl-AMP. ATP + (R)-Lipoate <=> Diphosphate + Lipoyl-AMP (R07770, EC 6.3.1.20). Catalysed by lipoate---protein ligase: H9X71_02215.
* 4-Fluoromuconolactone <=> 2-Maleylacetate. 4-Fluoromuconolactone + H2O <=> 2-Maleylacetate + Hydrofluoric acid (R08121, EC 3.1.1.45). Catalysed by carboxymethylenebutenolidase: H9X71_07280, H9X71_14505.
* 1D-chiro-Inositol <=> 1-Keto-D-chiro-inositol. 1D-chiro-Inositol + NAD+ <=> 1-Keto-D-chiro-inositol + NADH + H+ (R09951, EC 1.1.1.369). Catalysed by myo-inositol 2-dehydrogenase / D-chiro-inositol 1-dehydrogenase: H9X71_00550.
* Linamarin <=> Acetone cyanohydrin. Linamarin + H2O <=> Acetone cyanohydrin + beta-D-Glucose (R10040, EC 3.2.1.21). Catalysed by beta-glucosidase: H9X71_04380, H9X71_04830; beta-glucosidase: H9X71_04030, H9X71_11345.
* (S)-2-Aminobutanoate <=> 2-Oxobutanoate. (S)-2-Aminobutanoate + 2-Oxoglutarate <=> 2-Oxobutanoate + L-Glutamate (R10991, EC 2.6.1.42). Catalysed by branched-chain amino acid aminotransferase: H9X71_05155.
* (R)-Lipoate <=> Enzyme N6-(lipoyl)lysine. ATP + (R)-Lipoate + [Lipoyl-carrier protein]-L-lysine <=> Protein N6-(lipoyl)lysine + AMP + Diphosphate (R11143, EC 6.3.1.20). Catalysed by lipoate---protein ligase: H9X71_02215.
* (R)-Lipoate <=> Lipoylprotein. ATP + (R)-Lipoate + Glycine cleavage system H <=> Lipoylprotein + AMP + Diphosphate (R12433, EC 6.3.1.20). Catalysed by lipoate---protein ligase: H9X71_02215.
* Dihydrolipoate <=> Dihydrolipoyl-AMP. ATP + Dihydrolipoate <=> Dihydrolipoyl-AMP + Diphosphate (R12434). Catalysed by lipoate---protein ligase: H9X71_02215.
* Daidzin <=> Daidzein. Daidzin + H2O <=> Daidzein + beta-D-Glucose (R13051, EC 3.2.1.21). Catalysed by beta-glucosidase: H9X71_04380, H9X71_04830; beta-glucosidase: H9X71_04030, H9X71_11345.
* Acyl-[acyl-carrier protein] + Malonyl-[acyl-carrier protein] <=> 3-Oxoacyl-[acyl-carrier protein] + CO2 + Acyl-carrier protein (R02768, EC 2.3.1.179). Catalysed by 3-oxoacyl-[acyl-carrier-protein] synthase II: H9X71_07830.

Other genes on the map
* atpB (H9X71_05450): F0F1 ATP synthase subunit [K02108]
* H9X71_05470: F0F1 ATP synthase subunit alpha [K02111; EC 7.1.2.2, 7.2.2.1]
* atpD (H9X71_05480): F0F1 ATP synthase subunit beta [K02112; EC 7.1.2.2, 7.2.2.1]
* H9X71_05465: F0F1 ATP synthase subunit delta [K02113]
* H9X71_05485: F0F1 ATP synthase subunit epsilon [K02114]
* H9X71_05475: F0F1 ATP synthase subunit gamma [K02115]
* ctaD (H9X71_09275): cytochrome c oxidase subunit I [K02274; EC 7.1.1.9]
* coxB (H9X71_09280): cytochrome c oxidase subunit II [K02275; EC 7.1.1.9]
* H9X71_09235: heme-copper oxidase subunit III [K02276; EC 7.1.1.9]
* nagB (H9X71_10755): glucosamine-6-phosphate deaminase [K02564; EC 3.5.99.6]
* H9X71_09395: penicillin-binding protein 2 [K03587; EC 3.4.16.4]
* H9X71_05750: FAD-dependent oxidoreductase [K03885; EC 1.6.5.9]
* H9X71_11395: NAD(P)/FAD-dependent oxidoreductase [K03885; EC 1.6.5.9]
* H9X71_09240: c-type cytochrome [K03889; EC 7.1.1.8]
* H9X71_09245: Rieske 2Fe-2S domain-containing protein [K03890; EC 7.1.1.8]
* H9X71_09250: ubiquinol-cytochrome c reductase cytochrome b subunit [K03891; EC 7.1.1.8]
* H9X71_00100: penicillin-binding protein 2 [K05364]
* H9X71_08580: D-alanyl-D-alanine carboxypeptidase [K07258; EC 3.4.16.4]
* dacB (H9X71_04290): D-alanyl-D-alanine carboxypeptidase/D-alanyl-D-alanine-endopeptidase [K07259; EC 3.4.16.4, 3.4.21.-]
* H9X71_10380: D-alanyl-D-alanine carboxypeptidase [K07259; EC 3.4.16.4, 3.4.21.-]
* H9X71_11795: hypothetical protein [K14340; EC 2.4.1.-]
* H9X71_09270: cytochrome c oxidase subunit 4 [K27109; EC 7.1.1.9]
* H9X71_13250: cytochrome c oxidase subunit 4 [K27109; EC 7.1.1.9]

Modules complete in this genome
* Valine/isoleucine biosynthesis, pyruvate => valine / 2-oxobutanoate => isoleucine (M00019)
* Serine biosynthesis, glycerate-3P => serine (M00020)
* Cysteine biosynthesis, serine => cysteine (M00021)
* C10-C20 isoprenoid biosynthesis, bacteria (M00364)
* C10-C20 isoprenoid biosynthesis, archaea (M00365)
* Histidine biosynthesis, PRPP => histidine (M00026)
* Ornithine biosynthesis, glutamate => ornithine (M00028)
* De novo purine biosynthesis, PRPP + glutamine => IMP (M00048)
* Adenine ribonucleotide biosynthesis, IMP => ADP,ATP (M00049)
* Guanine ribonucleotide biosynthesis, IMP => GDP,GTP (M00050)
* Pyrimidine ribonucleotide biosynthesis, UMP => UDP/UTP,CDP/CTP (M00052)
* Deoxyribonucleotide biosynthesis, ADP/GDP/CDP/UDP => dATP/dGTP/dCTP/dUTP (M00053)
* beta-Oxidation, acyl-CoA synthesis (M00086)
* Formaldehyde assimilation, ribulose monophosphate pathway (M00345)
* Succinate dehydrogenase, prokaryotes (M00149)
* Citrate cycle, first carbon oxidation, oxaloacetate => 2-oxoglutarate (M00010)
* Citrate cycle, second carbon oxidation, 2-oxoglutarate => oxaloacetate (M00011)
* Glycolysis, core module involving three-carbon compounds (M00002)
* Gluconeogenesis, oxaloacetate => fructose-6P (M00003)
* Pentose phosphate pathway (Pentose phosphate cycle) (M00004)
* PRPP biosynthesis, ribose-5P => PRPP (M00005)
* Pentose phosphate pathway, oxidative phase, glucose-6P => ribulose-5P (M00006)
* Glycolysis (Embden-Meyerhof pathway), glucose => pyruvate (M00001)
* Pantothenate biosynthesis, valine/L-aspartate => pantothenate (M00119)
* Pentose phosphate pathway, non-oxidative phase, fructose-6P => ribose-5P (M00007)
* Citrate cycle (TCA cycle, Krebs cycle) (M00009)
* Proline biosynthesis, glutamate => proline (M00015)
* Lysine biosynthesis, succinyl-DAP pathway, aspartate => lysine (M00016)
* Threonine biosynthesis, aspartate => homoserine => threonine (M00018)
* Coenzyme A biosynthesis, pantothenate => CoA (M00120)
* C5 isoprenoid biosynthesis, non-mevalonate pathway (M00096)
* Cytochrome bc1 complex respiratory unit (M00151)
* Cytochrome c oxidase, prokaryotes (M00155)
* UDP-Glc biosynthesis, Glc => UDP-Glc (M00549)
* Glycine cleavage system (M00621)
* Galactose degradation, Leloir pathway, galactose => alpha-D-glucose-1P (M00632)
* UDP-Gal biosynthesis, Gal => UDP-Gal (M00554)
* Isoleucine biosynthesis, threonine => 2-oxobutanoate => isoleucine (M00570)
* F-type ATPase, prokaryotes and chloroplasts (M00157)
* Phosphate acetyltransferase-acetate kinase pathway, acetyl-CoA => acetate (M00579)
* Leucine biosynthesis, 2-oxoisovalerate => 2-oxoisocaproate (M00432)
* Pyruvate oxidation, pyruvate => acetyl-CoA (M00307)
* Arginine biosynthesis, ornithine => arginine (M00844)
* dTDP-L-Rha biosynthesis, Glc-1P => dTDP-L-Rha (M00793)
* Lipoic acid biosynthesis, plants and bacteria, octanoyl-ACP => dihydrolipoyl-E2/H (M00881)
* Pyrimidine deoxyribonucleotide biosynthesis, UDP => dTTP (M00938)
* Proline degradation, proline => glutamate (M00970)
* UDP-GlcNAc biosynthesis, prokaryotes, Fru-6P => UDP-GlcNAc (M00909)
* Pyridoxal phosphate biosynthesis, R5P + glyceraldehyde-3P + glutamine => pyridoxal-P (M00916)
* Thiamine salvage pathway, HMP/HET => TMP (M00899)
* UDP-MurNAc biosynthesis, Fru-6P => UDP-MurNAc (M00995)
* GDP-L-Fuc biosynthesis, GDP-Man => GDP-L-Fuc (M01016)
* Ornithine-ammonia cycle (M00978)
* UDP-Galf biosynthesis, UDP-Glc => UDP-Galf (M01004)
* GDP-Man biosynthesis, Fru-6P => GDP-Man (M01000)

Related pathways
* Glycolysis / Gluconeogenesis; Citrate cycle (TCA cycle); Pentose phosphate pathway; Pentose and glucuronate interconversions; Fructose and mannose metabolism; Galactose metabolism; Ascorbate and aldarate metabolism; Fatty acid biosynthesis; Fatty acid degradation; Ubiquinone and other terpenoid-quinone biosynthesis; Oxidative phosphorylation; Arginine biosynthesis; Purine metabolism; Pyrimidine metabolism; Alanine, aspartate and glutamate metabolism; Glycine, serine and threonine metabolism; Monobactam biosynthesis; Cysteine and methionine metabolism; Valine, leucine and isoleucine degradation; Valine, leucine and isoleucine biosynthesis; Lysine biosynthesis; Lysine degradation; Penicillin and cephalosporin biosynthesis; Arginine and proline metabolism; Carbapenem biosynthesis; Histidine metabolism; Tyrosine metabolism; Phenylalanine metabolism; Chlorocyclohexane and chlorobenzene degradation; Benzoate degradation; Fluorobenzoate degradation; Tryptophan metabolism; Phenylalanine, tyrosine and tryptophan biosynthesis; Novobiocin biosynthesis; beta-Alanine metabolism; Taurine and hypotaurine metabolism; Phosphonate and phosphinate metabolism; Selenocompound metabolism; Cyanoamino acid metabolism; D-Amino acid metabolism; Glutathione metabolism; Starch and sucrose metabolism; Other glycan degradation; Other types of O-glycan biosynthesis; Mannose type O-glycan biosynthesis; Amino sugar and nucleotide sugar metabolism; Streptomycin biosynthesis; Polyketide sugar unit biosynthesis; Acarbose and validamycin biosynthesis; Lipopolysaccharide biosynthesis; O-Antigen nucleotide sugar biosynthesis; O-Antigen repeat unit biosynthesis; Exopolysaccharide biosynthesis; Peptidoglycan biosynthesis; Teichoic acid biosynthesis; Glycerolipid metabolism; Inositol phosphate metabolism; Glycerophospholipid metabolism; alpha-Linolenic acid metabolism; Sphingolipid metabolism; Pyruvate metabolism; Xylene degradation; Toluene degradation; Chloroalkane and chloroalkene degradation; Naphthalene degradation; Glyoxylate and dicarboxylate metabolism; Nitrotoluene degradation; Propanoate metabolism; Styrene degradation; Butanoate metabolism; C5-Branched dibasic acid metabolism; One carbon pool by folate; Methane metabolism; Carbon fixation by Calvin cycle; Other carbon fixation pathways; Thiamine metabolism; Riboflavin metabolism; Vitamin B6 metabolism; Nicotinate and nicotinamide metabolism; Pantothenate and CoA biosynthesis; Biotin metabolism; Lipoic acid metabolism; Folate biosynthesis; Atrazine degradation; Porphyrin metabolism; Terpenoid backbone biosynthesis; Pinene, camphor and geraniol degradation; Nitrogen metabolism; Sulfur metabolism; Degradation of flavonoids; Biosynthesis of various plant secondary metabolites; Biosynthesis of unsaturated fatty acids
